455432.5 (emmamglass/ProbioticsAndWomensHealth): Tetracycline biosynthesis
Organism: Nocardia terpenica
8 reactions and 12 genes.
The model file names no subsystems; reactions are grouped by the subsystem or pathway that their identifiers have in BiGG, VMH, KEGG or MetaCyc, so a group may be only a fragment of its pathway.
The model names genes by KEGG entries, such as msa:Mycsm_04325. These are probably homologs, not this organism's own genes.

- 1,3,10,11,12-pentahydroxytetracene-2-carboxamide + S-Adenosyl-L-methionine → S-Adenosyl-homocysteine + H+ + 6-Methylpretetramide in the cytosol. S-adenosyl-L-methionine:pretetramid C-methyltransferase (EC 2.1.1.-, 2.1.1.M31), encoded by msa:Mycsm_04325 or btd:BTI_4656 or mxe:MYXE_39150.
- 6-Methylpretetramide + NADPH + O2 + H+ → 4-Hydroxy-6-methylpretetramide + H2O + NADP in the cytosol. 6-methylpretetramide,NADPH:oxygen oxidoreductase (4-hydroxylating) (EC 1.14.-.-, 1.14.13.232), encoded by sfa:Sfla_5329 or sci:B446_13370 or sbh:SBI_06856 or nah:F5544_10715.
- 18-Carbamoyl-3,5,7,9,11,13,15,17-octaoxo-octadecanoyl-[acp] + NADH + H+ ⇌ 18-Carbamoyl-9-hydroxy-3,5,7,11,13,15,17-octaoxo-octadecanoyl-[acp] + NAD in the cytosol. rxn07132 (EC 1.1.1.-), encoded by ntp:CRH09_08635.
- (1S,4aS,11R,12R,12aR)-3-carbamoyl-1-(dimethylazaniumyl)-4a,7,11,12-tetrahydroxy-11-methyl-4,5,6-trioxo-1,4,4a,5,6,11,12,12a-octahydrotetracen-2-olate + NADPH + H+ ⇌ Oxytetracycline + NADP in the cytosol. R09192, encoded by kau:B6264_18540.
- 2 4-Dedimethylamine-4-oxo-anhydro-7-Cl-tetracycline + 2 H2O ⇌ 2 4-Dedimethylamino-4-oxo-anhydrotetracycline + H2O2 + 2 Cl- in the cytosol. 4-Keto-Anhydrotetracycline:Fadh2 Oxidoreductase (7-Halogenating) (EC 1.14.14.-), encoded by ntp:CRH09_09510 or ntp:CRH09_09475.
- Anhydro-7-chlorotetracycline + NADPH + O2 + H+ → 5a,11a-Dehydro-7-chlorotetracycline + H2O + NADP in the cytosol. anhydrochlortetracycline,NADPH:oxygen oxidoreductase (6-hydroxylating) (EC 1.14.13.38), encoded by ag:AAZ78342.
- Anhydrotetracycline + NADPH + O2 + H+ → 12-Dehydrotetracycline + H2O + NADP in the cytosol. anhydrotetracycline,NADPH:oxygen oxidoreductase (6-hydroxylating) (EC 1.14.13.38), encoded by ag:AAZ78342.
- 12-Dehydrotetracycline + NADPH + H+ ⇌ Tetracycline + NADP in the cytosol. rxn03758, encoded by kau:B6264_18540.